1460650.0 (lanl/friendlyNets): Sulfur metabolism
Organism: Bacillus sp. JCM 19056
3 reactions and 7 genes.
The model file names no subsystems; reactions are grouped by the subsystem or pathway that their identifiers have in BiGG, VMH, KEGG or MetaCyc, so a group may be only a fragment of its pathway.

1. adenosine 3',5'-bisphosphate,sulfite:oxidized-thioredoxin oxidoreductase (3'-phosphoadenosine-5'-phosphosulfate -forming), EC 1.8.4.8
   3-phosphoadenylylsulfate + trdrd => Adenosine 3-5-bisphosphate + H+ + Sulfite + trdox  (cytosol)
   Genes: WP_077721746.1 or WP_003152560.1 or WP_003151847.1 or WP_003154369.1

2. hydrogen-sulfide:NADP+ oxidoreductase, EC 1.8.1.2, 1.8.2.2
   3 H2O + 3 NADP + H2S <=> 3 NADPH + 3 H+ + Sulfite  (cytosol)
   Genes: WP_176283525.1 and WP_176283524.1

3. FMNH2-dependent monooxygenase (methanesulfonate), EC 1.14.14.34
   methanesulfonate + O2 + FMNH2 => H2O + FMN + Formaldehyde + H+ + Sulfite  (cytosol)
   Genes: WP_077721976.1

Genes: WP_077721746.1, WP_003152560.1, WP_003151847.1, WP_003154369.1, WP_077721976.1, WP_176283525.1, WP_176283524.1